One subsystem of KBase model GCF_000830005.1, a genome-scale metabolic model of Streptomyces vietnamensis: 13 reactions and 21 genes.
The model file names no subsystems; reactions are grouped by the subsystem or pathway that their identifiers have in BiGG, VMH, KEGG or MetaCyc, so a group may be only a fragment of its pathway.

reaction | equation | compartment | EC | gene rule | PMID
L-Tyrosine:2-oxoglutarate aminotransferase | 2-Oxoglutarate + L-Tyrosine ⇌ L-Glutamate + p-hydroxyphenylpyruvate | cytosol | 2.6.1.1, 2.6.1.5, 2.6.1.57 | (SVTN_RS03190 and SVTN_RS18090 and SVTN_RS10740 and SVTN_RS07350 and SVTN_RS29335 and SVTN_RS17740 and SVTN_RS04240 and SVTN_RS06475 and SVTN_RS36350 and SVTN_RS23415 and SVTN_RS18400 and SVTN_RS22610 and SVTN_RS18170 and SVTN_RS05185) or (SVTN_RS19225 and SVTN_RS09965) | -
4-Hydroxyphenylpyruvate:oxygen oxidoreductase (hydroxylating,decarboxylating) | O2 + p-hydroxyphenylpyruvate ⇌ CO2 + Homogentisate | cytosol | 1.13.11.27 | SVTN_RS32250 and SVTN_RS37115 and SVTN_RS14340 and SVTN_RS32155 and SVTN_RS32280 | -
chorismate pyruvate-lyase (4-hydroxybenzoate-forming) | Chorismate → Pyruvate + 4-Hydroxybenzoate | cytosol | 4.1.3.40 | - | -
all-trans-octaprenyl-diphosphate:4-hydroxybenzoate 3-octaprenyltransferase | 4-Hydroxybenzoate + Farnesylfarnesylgeraniol → PPi + H+ + 3-Octaprenyl-4-hydroxybenzoate | cytosol | 2.5.1.-, 2.5.1.39 | - | -
3-octaprenyl-4-hydroxybenzoate carboxy-lyase | H+ + 3-Octaprenyl-4-hydroxybenzoate → CO2 + 2-Octaprenylphenol | cytosol | 4.1.1.- | - | -
rxn03397_c0 | S-Adenosyl-L-methionine + 2-Octaprenyl-6-methoxy-1,4-benzoquinone → S-Adenosyl-homocysteine + H+ + 2-Octaprenyl-3-methyl-6-methoxy-1,4-benzoquinone | cytosol | 2.1.1.201 | - | -
2-Octaprenyl-3-methyl-6-methoxy-1,4-benzoquinone ,NADPH2:oxygen oxidoreductase | NADPH + O2 + H+ + 2-Octaprenyl-3-methyl-6-methoxy-1,4-benzoquinone → H2O + NADP + 2-Octaprenyl-3-methyl-5-hydroxy-6-methoxy-1,4-benzoquinone | cytosol | 1.14.13.- | - | -
3-demethylubiquinone-9 3-o-methyltransferase | S-Adenosyl-L-methionine + 2-Octaprenyl-3-methyl-5-hydroxy-6-methoxy-1,4-benzoquinone → S-Adenosyl-homocysteine + H+ + Ubiquinone-8 | cytosol | 2.1.1.64 | - | -
S-adenosyl-L-methionine:3-(all-trans-octaprenyl)benzene-1,2-diol 2-O-methyltransferase | S-Adenosyl-L-methionine + 2-Octaprenyl-6-hydroxyphenol → S-Adenosyl-homocysteine + H+ + 2-Octaprenyl-6-methoxyphenol | cytosol | 2.1.1.222 | - | -
(1R,6R)-6-hydroxy-2-succinylcyclohexa-2,4-diene-1-carboxylate hydrolyase (2-succinylbenzoate-forming) | SHCHC → H2O + Succinylbenzoate | cytosol | 4.2.1.113 | - | -
O-Succinylbenzoate:CoA ligase (AMP-forming) | ATP + CoA + Succinylbenzoate → PPi + AMP + H+ + Succinylbenzoyl-CoA | cytosol | 6.2.1.26 | - | -
O-Succinylbenzoyl-CoA 1,4-dihydroxy-2-naphthoate-lyase | Succinylbenzoyl-CoA → CoA + 1-4-Dihydroxy-2-naphthoate | cytosol | 4.1.3.36 | - | -
Chorismate hydroxymutase | Chorismate → Isochorismate | cytosol | 5.4.4.2, 5.4.99.6 | - | -

Genes: SVTN_RS03190, SVTN_RS18090, SVTN_RS10740, SVTN_RS07350, SVTN_RS29335, SVTN_RS17740, SVTN_RS04240, SVTN_RS06475, SVTN_RS36350, SVTN_RS23415, SVTN_RS18400, SVTN_RS22610, SVTN_RS18170, SVTN_RS05185, SVTN_RS19225, SVTN_RS09965, SVTN_RS32250, SVTN_RS37115, SVTN_RS14340, SVTN_RS32155, SVTN_RS32280

Subsystem: Ubiquinone and other terpenoid-quinone biosynthesis